One subsystem of iPae_1146_medium (maxm4/paSAmcs), a genome-scale metabolic model of Pseudomonas aeruginosa PAO1: 21 reactions and 62 genes.

- FAD + Choline <=> FADH2 + Betaine aldehyde in the cytoplasm. choline dehydrogenase (FAD-dependent) (EC 1.1.99.1), encoded by betA [PA5372] or PA0364 or PA3710 or PA4100 or PA2124.
- NAD + H2O + Betaine aldehyde => NADH + 2 H+ + BET in the cytoplasm. betaine-aldehyde dehydrogenase (EC 1.2.1.8), encoded by PA4073 or PA5312 or PA1027 or PA3504 or PA4189 or betB [PA5373] or PA0219 or exaC [PA1984] or PA4022 or PA4899 or PA2125.
- BET + Homocysteine => L-Methionine + Dimethylglycine in the cytoplasm. glycine betaine transmethylase (EC 2.1.1.5), encoded by gbt [PA3082].
- NAD + 3-Phosphoglycerate <=> NADH + H+ + 3-Phosphonooxypyruvate in the cytoplasm. phosphoglycerate dehydrogenase (EC 1.1.1.95), encoded by serA [PA0316].
- 2-Oxoglutarate + phosphoserine <=> L-Glutamate + 3-Phosphonooxypyruvate in the cytoplasm. phosphoserine transaminase (EC 2.6.1.52), encoded by serC [PA3167].
- L-Aspartate4-semialdehyde + L-Glutamate <=> 2-Oxoglutarate + L-2,4-Diaminobutyrate in the cytoplasm. L-2,4-diaminobutyrate:2-ketoglutarate 4-aminotransferase, PvdH (EC 2.6.1.76, 2.6.1.-), encoded by pvdH [PA2413].
- NAD + Glycerate <=> NADH + H+ + Hydroxypyruvate in the cytoplasm. glycerate dehydrogenase (EC 1.1.1.26, 1.1.1.29, 1.1.1.81), encoded by hprA [PA4626].
- H2O + O2 + Sarcosine => H2O2 + Formaldehyde + Glycine in the cytoplasm. sarcosine oxidase (EC 1.5.3.1), encoded by soxA [PA5418] and soxB [PA5416] and soxD [PA5417] and soxG [PA5419].
- H2O + O2 + Glycine => H2O2 + NH3 + Glyoxalate in the cytoplasm. glycine oxidase (EC 1.4.3.3, 1.4.3.19), encoded by PA1267 or PA1567 or PA5145 or PA2776 or PA0534 or PA1489 or PA1918 or PA3456 or PA5309 or PA4548 or PA1028 or PA1565 or PA3424 or dauA [PA3863] or hcnC [PA2195].
- CoA + L-Threonine <=> Acetyl-CoA + Glycine + H2 in the cytoplasm. Threonine dehydrogenase, encoded by PA2188 or PA4097 or fdhA [PA5421] or PA2119 or PA2158 or PA4153.
- H+ + Lipoylprotein + Glycine <=> CO2 + S-Aminomethyldihydrolipoylprotein in the cytoplasm. glycine dehydrogenase (EC 1.4.4.2), encoded by gcvP2 [PA2445] or gcvP1 [PA5213].
- Tetrahydrofolate + S-Aminomethyldihydrolipoylprotein <=> Dihydrolipolprotein + 5-10-Methylenetetrahydrofolate + NH3 in the cytoplasm. aminomethyltransferase (EC 2.1.2.10), encoded by gcvT2 [PA2442] or gcvT1 [PA5215].
- H2O + 5-10-Methylenetetrahydrofolate + Glycine <=> Tetrahydrofolate + L-Serine in the cytoplasm. glycine hydroxymethyltransferase (EC 2.1.2.1), encoded by glyA1 [PA5415] or glyA2 [PA2444] or glyA3 [PA4602].
- L-Serine <=> Pyruvate + NH3 in the cytoplasm. L-serine deaminase (EC 4.2.1.13, 4.3.1.15, 4.3.1.17, 4.3.1.19), encoded by sdaA [PA2443] or sdaB [PA5379].
- L-Serine + 0.02 CDP-diacylglycerol => H+ + CMP + 0.02 ps_BS in the cytoplasm. CDPdiacylglycerol-serine O-phosphatidyltransferase reversible, encoded by pssA [PA4693].
- ATP + L-Homoserine <=> ADP + O-Phospho-L-homoserine in the cytoplasm. homoserine kinase (EC 2.7.1.39), encoded by thrB [PA5495] or thrH [PA1757].
- H2O + O-Phospho-L-homoserine => H+ + Phosphate + L-Threonine in the cytoplasm. threonine synthase (EC 4.2.3.1, 4.2.99.2), encoded by thrC [PA3735].
- NAD + L-Threonine <=> NADH + H+ + L-2-Amino-acetoacetate in the cytoplasm. L-threonine dehydrogenase (w/ AOBUTDs) (EC 1.1.1.103), no gene assigned.
- L-Threonine => Acetaldehyde + Glycine in the cytoplasm. L-Threonine acetaldehyde-lyase (EC 4.1.2.5), encoded by PA0902 or ltaA [PA5413].
- D-Serine => Pyruvate + NH3 in the cytoplasm. D-serine deaminase (EC 4.3.1.18), encoded by dsdA [PA3357].
- H2O + phosphoserine => H+ + Phosphate + L-Serine in the cytoplasm. phosphoserine phosphatase (L-serine) (EC 3.1.3.3), no gene assigned.

Genes: PA4073, PA5312, PA1027, PA3504, PA4189, betB, PA0219, exaC, PA4022, PA4899, PA2125, betA, PA0364, PA3710, PA4100, PA2124, serA, hprA, PA1267, PA1567, PA5145, PA2776, PA0534, PA1489, PA1918, PA3456, PA5309, PA4548, PA1028, PA1565, PA3424, dauA, hcnC, PA2188, PA4097, fdhA, PA2119, PA2158, PA4153, gcvT2, gcvT1, sdaA, sdaB, gcvP2, gcvP1, glyA1, glyA2, glyA3, soxA, soxB, soxD, soxG, thrB, thrH, PA0902, ltaA, pvdH, gbt, serC, dsdA, thrC, pssA

Subsystem: Glycine, serine and threonine metabolism